Pathway: Valine, leucine and isoleucine degradation - Streptococcus sp. KHUD_015
KEGG pathway stku00280
Organism: Streptococcus sp. KHUD_015
The steps and any description are KEGG's general ones. This genome's genes are matched to them by orthology.
Only part of this genome's gene assignments is listed here.
Class: Metabolism > Amino acid metabolism

Reactions:
  Enzyme N6-(dihydrolipoyl)lysine => Enzyme N6-(lipoyl)lysine. Enzyme N6-(dihydrolipoyl)lysine + NAD+ <=> Enzyme N6-(lipoyl)lysine + NADH + H+ (R07618, EC 1.8.1.4). Catalysed by dihydrolipoyl dehydrogenase: lpdA (ACORHU_04545).
